Transport in Ligilactobacillus salivarius UCC118
Subsystem of Lactobacillus salivarius UCC118 (Tjmoutinho/Lactobacillus), a genome-scale metabolic model of Ligilactobacillus salivarius UCC118. It holds 93 reactions and 63 genes.
The model file names no subsystems; reactions are grouped by the subsystem or pathway that their identifiers have in BiGG, VMH, KEGG or MetaCyc, so a group may be only a fragment of its pathway.

- 2 H+ [cytosol] + H2 [cytosol] + Ubiquinone-8 [cytosol] → 2 H+ [extracellular] + Ubiquinol-8 [cytosol]. hydrogenase (ubiquinone-8: 2 protons) (EC 1.18.99.1), encoded by 362948_._14_._peg_._1105.
- H2O [cytosol] + ATP [cytosol] + L-methionine R-oxide [extracellular] → ADP [cytosol] + Phosphate [cytosol] + H+ [cytosol] + L-methionine R-oxide [cytosol]. L-methionine R-oxide transport via ABC system, encoded by (362948_._14_._peg_._206 or 362948_._14_._peg_._219) and (362948_._14_._peg_._208 or 362948_._14_._peg_._218).
- H2O [cytosol] + ATP [cytosol] + Pb [cytosol] → ADP [cytosol] + Phosphate [cytosol] + H+ [cytosol] + Pb [extracellular]. Lead (Pb+2) ABC transporter, encoded by 362948_._14_._peg_._1735 or 362948_._14_._peg_._246.
- Glycine [extracellular] + H+ [extracellular] ⇌ Glycine [cytosol] + H+ [cytosol]. glycine transport in/out via proton symport (EC 2.A.3.1.-), encoded by 362948_._14_._peg_._519.
- H2O [cytosol] + ATP [cytosol] + L-alanylglycine [extracellular] → ADP [cytosol] + Phosphate [cytosol] + H+ [cytosol] + L-alanylglycine [cytosol]. oligopeptide-transporting ATPase (EC 3.6.3.23, 3.A.1.5.-), encoded by 362948_._14_._peg_._1790 or 362948_._14_._peg_._1792 or 362948_._14_._peg_._1791 or (362948_._14_._peg_._1794 or 362948_._14_._peg_._1814 or 362948_._14_._peg_._2010).
- H2O [cytosol] + ATP [cytosol] + ala-L-Thr-L [extracellular] → ADP [cytosol] + Phosphate [cytosol] + H+ [cytosol] + ala-L-Thr-L [cytosol]. Dipeptide transport via ABC system (ala-thr) (EC 3.A.1.5.-), encoded by 362948_._14_._peg_._1790 or 362948_._14_._peg_._1792 or 362948_._14_._peg_._1791 or (362948_._14_._peg_._1794 or 362948_._14_._peg_._1814 or 362948_._14_._peg_._2010).
- H2O [cytosol] + ATP [cytosol] + ala-L-glu-L [extracellular] → ADP [cytosol] + Phosphate [cytosol] + H+ [cytosol] + ala-L-glu-L [cytosol]. Dipeptide transport via ABC system (ala-glu) (EC 3.A.1.5.-), encoded by 362948_._14_._peg_._1790 or 362948_._14_._peg_._1792 or 362948_._14_._peg_._1791 or (362948_._14_._peg_._1794 or 362948_._14_._peg_._1814 or 362948_._14_._peg_._2010).
- Phosphoenolpyruvate [cytosol] + Salicin [extracellular] ⇌ Pyruvate [cytosol] + Salicin-6P [cytosol]. salicin transport via PEP:Pyr PTS, encoded by 362948_._14_._peg_._1842 and 362948_._14_._peg_._1842 and 362948_._14_._peg_._1842 and 362948_._14_._peg_._468.
- Phosphoenolpyruvate [cytosol] + GLUM [extracellular] ⇌ Pyruvate [cytosol] + D-Glucosamine phosphate [cytosol]. D-glucosamine transport via PEP:Pyr PTS, encoded by 362948_._14_._peg_._468.
- Phosphoenolpyruvate [cytosol] + D-Fructose [extracellular] ⇌ Pyruvate [cytosol] + D-fructose-1-phosphate [cytosol]. D-fructose transport via PEP:Pyr PTS, encoded by 362948_._14_._peg_._242 and 362948_._14_._peg_._242 and 362948_._14_._peg_._242 and 362948_._14_._peg_._468.
- Phosphoenolpyruvate [cytosol] + D-Mannitol [extracellular] ⇌ Pyruvate [cytosol] + D-mannitol-1-phosphate [cytosol]. mannitol transport via PEP:Pyr PTS, encoded by 362948_._14_._peg_._1714 and 362948_._14_._peg_._1715 and 362948_._14_._peg_._1715 and 362948_._14_._peg_._468.
- Phosphoenolpyruvate [cytosol] + Maltose [extracellular] ⇌ Pyruvate [cytosol] + maltose-6-phosphate [cytosol]. maltose transport via PEP:Pyr PTS, encoded by 362948_._14_._peg_._468.
- Phosphoenolpyruvate [cytosol] + Sucrose [extracellular] ⇌ Pyruvate [cytosol] + 6-Phosphosucrose [cytosol]. sucrose transport via PEP:Pyr PTS, encoded by 362948_._14_._peg_._142 and 362948_._14_._peg_._142 and 362948_._14_._peg_._468.
- Phosphoenolpyruvate [cytosol] + Dulcose [extracellular] ⇌ Pyruvate [cytosol] + Galactitol 1-phosphate [cytosol]. Galactitol transport via PEP:Pyr PTS, encoded by 362948_._14_._peg_._468 and 362948_._14_._peg_._801.
- Phosphoenolpyruvate [cytosol] + N-Acetyl-D-glucosamine [extracellular] ⇌ Pyruvate [cytosol] + N-Acetyl-D-glucosamine 6-phosphate [cytosol]. N-Acetyl-D-glucosamine transport via PEP:Pyr PTS, encoded by 362948_._14_._peg_._468.
- Phosphoenolpyruvate [cytosol] + Ursin [extracellular] ⇌ Pyruvate [cytosol] + Arbutin-6P [cytosol]. arbutin transport via PEP:Pyr PTS, encoded by 362948_._14_._peg_._1842 and 362948_._14_._peg_._1842 and 362948_._14_._peg_._1842 and 362948_._14_._peg_._468.
- Phosphoenolpyruvate [cytosol] + Sorbitol [extracellular] ⇌ Pyruvate [cytosol] + Sorbitol 6-phosphate [cytosol]. D-sorbitol transport via PEP:Pyr PTS, encoded by (362948_._14_._peg_._1217 or 362948_._14_._peg_._2015) and 362948_._14_._peg_._2017 and 362948_._14_._peg_._468.
- Phosphoenolpyruvate [cytosol] + D-Mannose [extracellular] ⇌ Pyruvate [cytosol] + D-mannose-6-phosphate [cytosol]. D-mannose transport via PEP:Pyr PTS, encoded by (362948_._14_._peg_._167 or 362948_._14_._peg_._2071 or 362948_._14_._peg_._736) or ((362948_._14_._peg_._165 or 362948_._14_._peg_._1808 or 362948_._14_._peg_._734) and (362948_._14_._peg_._165 or 362948_._14_._peg_._734) and (362948_._14_._peg_._166 or 362948_._14_._peg_._2072 or 362948_._14_._peg_._735) and 362948_._14_._peg_._468).
- D-Glucose [extracellular] + Phosphoenolpyruvate [cytosol] ⇌ Pyruvate [cytosol] + D-glucose-6-phosphate [cytosol]. D-glucose transport via PEP:Pyr PTS, encoded by 362948_._14_._peg_._468.
- Phosphoenolpyruvate [cytosol] + TRHL [extracellular] ⇌ Pyruvate [cytosol] + Trehalose 6-phosphate [cytosol]. trehalose transport via PEP:Pyr PTS, encoded by 362948_._14_._peg_._1595 and 362948_._14_._peg_._1595 and 362948_._14_._peg_._468.
- Phosphoenolpyruvate [cytosol] + CELB [extracellular] ⇌ Pyruvate [cytosol] + cellobiose 6-phoshate [cytosol]. cellobiose transport via PEP:Pyr PTS, encoded by 362948_._14_._peg_._991.
- H2O [cytosol] + ATP [cytosol] + Cd2+ [cytosol] → ADP [cytosol] + Phosphate [cytosol] + H+ [cytosol] + Cd2+ [extracellular]. Cadmium-translocating P-type ATPase (EC 3.6.3.3, 3.6.3.46, 3.A.3.-.-), encoded by 362948_._14_._peg_._1735 or 362948_._14_._peg_._246.
- H2O [cytosol] → H2O [extracellular]. H2Ot5, no gene assigned.
- L-Glutamate [extracellular] + Na+ [extracellular] ⇌ L-Glutamate [cytosol] + Na+ [cytosol]. Na+/glutamate symport, encoded by 362948_._14_._peg_._1214.
- H+ [extracellular] + Glycerol-3-phosphate [extracellular] ⇌ H+ [cytosol] + Glycerol-3-phosphate [cytosol]. glycerol-3-phosphate transport in via proton symport, encoded by 362948_._14_._peg_._122.
- H2O [cytosol] + ATP [cytosol] + Cys-Gly [extracellular] → ADP [cytosol] + Phosphate [cytosol] + H+ [cytosol] + Cys-Gly [cytosol]. oligopeptide-transporting ATPase (EC 3.6.3.23, 3.A.1.5.-), encoded by 362948_._14_._peg_._1790 or 362948_._14_._peg_._1792 or 362948_._14_._peg_._1791 or (362948_._14_._peg_._1794 or 362948_._14_._peg_._1814 or 362948_._14_._peg_._2010).
- NH3 [extracellular] ⇌ NH3 [cytosol]. Ammonia transport via diffusion, encoded by 362948_._14_._peg_._319.
- H2O [cytosol] + ATP [cytosol] + Gly-Met [extracellular] → ADP [cytosol] + Phosphate [cytosol] + H+ [cytosol] + Gly-Met [cytosol]. oligopeptide-transporting ATPase (EC 3.6.3.23, 3.A.1.5.-), encoded by 362948_._14_._peg_._1790 or 362948_._14_._peg_._1792 or 362948_._14_._peg_._1791 or (362948_._14_._peg_._1794 or 362948_._14_._peg_._1814 or 362948_._14_._peg_._2010).
- H2O [cytosol] + ATP [cytosol] + Phosphate [extracellular] ⇌ ADP [cytosol] + 2 Phosphate [cytosol] + H+ [cytosol]. phosphate-transporting ATPase (EC 3.6.3.27, 3.A.1.7.-, 7.3.2.1), encoded by (362948_._14_._peg_._482 or 362948_._14_._peg_._483) and 362948_._14_._peg_._479 and 362948_._14_._peg_._480 and 362948_._14_._peg_._481.
- H2O [cytosol] + ATP [cytosol] + L-Methionine [extracellular] → ADP [cytosol] + Phosphate [cytosol] + L-Methionine [cytosol] + H+ [cytosol]. nonpolar-amino-acid-transporting ATPase (EC 3.6.3.22), encoded by (362948_._14_._peg_._206 or 362948_._14_._peg_._219) and (362948_._14_._peg_._208 or 362948_._14_._peg_._218).
- 0.5 O2 [cytosol] + 2.5 H+ [cytosol] + Ubiquinol-8 [cytosol] → H2O [cytosol] + 2.5 H+ [extracellular] + Ubiquinone-8 [cytosol]. cytochrome oxidase bo3 (ubiquinol-8: 2.5 protons), encoded by 362948_._14_._peg_._1104 and 362948_._14_._peg_._1105.
- H2O [cytosol] + ATP [cytosol] + Zn2+ [extracellular] → ADP [cytosol] + Phosphate [cytosol] + Zn2+ [cytosol] + H+ [cytosol]. zinc transport via ABC system (EC 3.A.1.15.-, 7.2.2.s), encoded by 362948_._14_._peg_._1681.
- H2O [cytosol] + ATP [cytosol] + ala-L-asp-L [extracellular] → ADP [cytosol] + Phosphate [cytosol] + H+ [cytosol] + ala-L-asp-L [cytosol]. oligopeptide-transporting ATPase (EC 3.6.3.23, 3.A.1.5.-), encoded by 362948_._14_._peg_._1790 or 362948_._14_._peg_._1792 or 362948_._14_._peg_._1791 or (362948_._14_._peg_._1794 or 362948_._14_._peg_._1814 or 362948_._14_._peg_._2010).
- H2O [cytosol] + ATP [cytosol] + Gly-Phe [extracellular] → ADP [cytosol] + Phosphate [cytosol] + H+ [cytosol] + Gly-Phe [cytosol]. Gly-Phe ABC transporters (EC 3.A.1.5.-), encoded by 362948_._14_._peg_._1790 or 362948_._14_._peg_._1792 or 362948_._14_._peg_._1791 or (362948_._14_._peg_._1794 or 362948_._14_._peg_._1814 or 362948_._14_._peg_._2010).
- H+ [extracellular] + D-Serine [extracellular] ⇌ H+ [cytosol] + D-Serine [cytosol]. D-serine transport via proton symport (EC 2.A.3.1.-), encoded by 362948_._14_._peg_._519.
- L-Serine [extracellular] + H+ [extracellular] ⇌ L-Serine [cytosol] + H+ [cytosol]. SERt2 (EC 2.A.42.-.-), encoded by 362948_._14_._peg_._519.
- H2O [cytosol] + ATP [cytosol] + D-Methionine [extracellular] → ADP [cytosol] + Phosphate [cytosol] + H+ [cytosol] + D-Methionine [cytosol]. D-methionine transport via ABC system (EC 7.4.2.j), encoded by (362948_._14_._peg_._206 or 362948_._14_._peg_._219) and (362948_._14_._peg_._208 or 362948_._14_._peg_._218).
- H2O [cytosol] + ATP [cytosol] + Butyro-betaine [extracellular] → ADP [cytosol] + Phosphate [cytosol] + H+ [cytosol] + Butyro-betaine [cytosol]. Butyro-betaine ABC transport, encoded by 362948_._14_._peg_._59 and 362948_._14_._peg_._59 and 362948_._14_._peg_._60.
- H2O [cytosol] + ATP [cytosol] + Gly-Cys [extracellular] → ADP [cytosol] + Phosphate [cytosol] + H+ [cytosol] + Gly-Cys [cytosol]. Gly-Cys ABC transporters (EC 3.A.1.5.-), encoded by 362948_._14_._peg_._1790 or 362948_._14_._peg_._1792 or 362948_._14_._peg_._1791 or (362948_._14_._peg_._1794 or 362948_._14_._peg_._1814 or 362948_._14_._peg_._2010).
- H+ [extracellular] + XAN [extracellular] ⇌ H+ [cytosol] + XAN [cytosol]. Xanthine ion-coupled transport (EC 2.A.40.-.-), encoded by 362948_._14_._peg_._1383.
- H2O [cytosol] + ATP [cytosol] + Gly-Gln [extracellular] → ADP [cytosol] + Phosphate [cytosol] + H+ [cytosol] + Gly-Gln [cytosol]. oligopeptide-transporting ATPase (EC 3.6.3.23, 3.A.1.5.-), encoded by 362948_._14_._peg_._1790 or 362948_._14_._peg_._1792 or 362948_._14_._peg_._1791 or (362948_._14_._peg_._1794 or 362948_._14_._peg_._1814 or 362948_._14_._peg_._2010).
- H+ [extracellular] + Riboflavin [extracellular] ⇌ H+ [cytosol] + Riboflavin [cytosol]. riboflavin transport in via proton symport, encoded by 362948_._14_._peg_._1012.
- H+ [extracellular] + D-Alanine [extracellular] ⇌ H+ [cytosol] + D-Alanine [cytosol]. D-alanine transport via proton symport (EC 2.A.3.1.-), encoded by 362948_._14_._peg_._519 or 362948_._14_._peg_._519.
- L-Malate [extracellular] + Na+ [extracellular] ⇌ L-Malate [cytosol] + Na+ [cytosol]. Na+/malate symporter, encoded by 362948_._14_._peg_._1400.
- H+ [extracellular] + L-Malate [extracellular] ⇌ H+ [cytosol] + L-Malate [cytosol]. Maltose permease MAL31 (EC 2.A.56.-.-), encoded by 362948_._14_._peg_._1400.
- L-Lysine [extracellular] + H+ [extracellular] ⇌ L-Lysine [cytosol] + H+ [cytosol]. L-lysine reversible transport via proton symport, encoded by 362948_._14_._peg_._265.
- H2O [cytosol] + ATP [cytosol] + BET [extracellular] → ADP [cytosol] + Phosphate [cytosol] + H+ [cytosol] + BET [cytosol]. Glycine betaine transport via ABC system (EC 3.A.1.12.-), encoded by (362948_._14_._peg_._59 and 362948_._14_._peg_._59 and 362948_._14_._peg_._60) or 362948_._14_._peg_._60.
- H2O [cytosol] + ATP [cytosol] + Gly-Tyr [extracellular] → ADP [cytosol] + Phosphate [cytosol] + H+ [cytosol] + Gly-Tyr [cytosol]. Gly-Try ABC transporters (EC 3.A.1.5.-), encoded by 362948_._14_._peg_._1790 or 362948_._14_._peg_._1792 or 362948_._14_._peg_._1791 or (362948_._14_._peg_._1794 or 362948_._14_._peg_._1814 or 362948_._14_._peg_._2010).
- H2O [cytosol] + ATP [cytosol] + fe3 [extracellular] → ADP [cytosol] + Phosphate [cytosol] + H+ [cytosol] + fe3 [cytosol]. ATP phosphohydrolase (ferric-ion-transporting) (EC 3.6.3.30, 7.2.2.e), no gene assigned.
- H+ [cytosol] + Na+ [extracellular] ⇌ H+ [extracellular] + Na+ [cytosol]. Proton sodium antiport, encoded by 362948_._14_._peg_._1624 or 362948_._14_._peg_._1725 or (362948_._14_._peg_._1006 and 362948_._14_._peg_._1725).
- Mn2+ [extracellular] + H+ [extracellular] → Mn2+ [cytosol] + H+ [cytosol]. manganese transport in via proton symport (EC 2.A.55.-.-), encoded by 362948_._14_._peg_._979.
- Co2+ [cytosol] ⇌ Co2+ [extracellular]. cobalt transport in/out via permease (no H+), encoded by 362948_._14_._peg_._929.
- H2O [cytosol] + ATP [cytosol] + ARSENOBETAINE [extracellular] → ADP [cytosol] + Phosphate [cytosol] + H+ [cytosol] + ARSENOBETAINE [cytosol]. arsenobetaine transport in via ABC system, encoded by 362948_._14_._peg_._59 and 362948_._14_._peg_._59 and 362948_._14_._peg_._60.
- H2O [cytosol] + ATP [cytosol] + L-Methionine S-oxide [extracellular] → ADP [cytosol] + Phosphate [cytosol] + H+ [cytosol] + L-Methionine S-oxide [cytosol]. L-methionine S-oxide transport via ABC system, encoded by (362948_._14_._peg_._206 or 362948_._14_._peg_._219) and (362948_._14_._peg_._208 or 362948_._14_._peg_._218).
- Cl- [cytosol] ⇌ Cl- [extracellular]. chlorideion transport out via diffusion, encoded by 362948_._14_._peg_._2011.
- 2-Oxoglutarate [extracellular] + H+ [extracellular] ⇌ 2-Oxoglutarate [cytosol] + H+ [cytosol]. Transport of a-ketoglutarate, extracellular (EC 2.A.1.6.-), encoded by 362948_._14_._peg_._1400.
- H2O [cytosol] + ATP [cytosol] + Hg2+ [cytosol] → ADP [cytosol] + Phosphate [cytosol] + H+ [cytosol] + Hg2+ [extracellular]. Mercury (Hg+2) ABC transporter, encoded by 362948_._14_._peg_._1735 or 362948_._14_._peg_._246.
- H2O [cytosol] + ATP [cytosol] + Ala-Leu [extracellular] → ADP [cytosol] + Phosphate [cytosol] + H+ [cytosol] + Ala-Leu [cytosol]. oligopeptide-transporting ATPase (EC 3.6.3.23, 3.A.1.5.-), encoded by 362948_._14_._peg_._1790 or 362948_._14_._peg_._1792 or 362948_._14_._peg_._1791 or (362948_._14_._peg_._1794 or 362948_._14_._peg_._1814 or 362948_._14_._peg_._2010).
- H2O [cytosol] + ATP [cytosol] + gly-asp-L [extracellular] → ADP [cytosol] + Phosphate [cytosol] + H+ [cytosol] + gly-asp-L [cytosol]. oligopeptide-transporting ATPase (EC 3.6.3.23), encoded by 362948_._14_._peg_._1790 or 362948_._14_._peg_._1792 or 362948_._14_._peg_._1791 or (362948_._14_._peg_._1794 or 362948_._14_._peg_._1814 or 362948_._14_._peg_._2010).
- 0.5 O2 [cytosol] + 2 H+ [cytosol] + Menaquinol 8 [cytosol] → H2O [cytosol] + 2 H+ [extracellular] + Menaquinone 8 [cytosol]. cytochrome oxidase bd (menaquinol-8: 2 protons), encoded by 362948_._14_._peg_._1105 or 362948_._14_._peg_._1104.
- H+ [extracellular] + HYXN [extracellular] ⇌ H+ [cytosol] + HYXN [cytosol]. Hypoxanthine ion-coupled transport, encoded by 362948_._14_._peg_._429.
- H2O [cytosol] + ATP [cytosol] + crotonobetaine [extracellular] → ADP [cytosol] + Phosphate [cytosol] + H+ [cytosol] + crotonobetaine [cytosol]. Crotono-betaine ABC transport, encoded by 362948_._14_._peg_._59 and 362948_._14_._peg_._59 and 362948_._14_._peg_._60.
- H2O [cytosol] + ATP [cytosol] + gly-pro-L [extracellular] → ADP [cytosol] + Phosphate [cytosol] + H+ [cytosol] + gly-pro-L [cytosol]. Dipeptide transport via ABC system (gly-pro-L) (EC 3.A.1.5.-), encoded by 362948_._14_._peg_._1790 or 362948_._14_._peg_._1792 or 362948_._14_._peg_._1791 or (362948_._14_._peg_._1794 or 362948_._14_._peg_._1814 or 362948_._14_._peg_._2010).
- H2O [cytosol] + ATP [cytosol] + Gly-Leu [extracellular] → ADP [cytosol] + Phosphate [cytosol] + H+ [cytosol] + Gly-Leu [cytosol]. Gly-Leu ABC transporters (EC 3.A.1.5.-), encoded by 362948_._14_._peg_._1790 or 362948_._14_._peg_._1792 or 362948_._14_._peg_._1791 or (362948_._14_._peg_._1794 or 362948_._14_._peg_._1814 or 362948_._14_._peg_._2010).
- H2O [cytosol] + ATP [cytosol] + BIOT [extracellular] → ADP [cytosol] + Phosphate [cytosol] + H+ [cytosol] + BIOT [cytosol]. Biotin ABC transporter, encoded by 362948_._14_._peg_._150.
- O2 [extracellular] ⇌ O2 [cytosol]. O2 transport via diffusion, no gene assigned.
- H2O [cytosol] + ATP [cytosol] + gly-glu-L [extracellular] → ADP [cytosol] + Phosphate [cytosol] + H+ [cytosol] + gly-glu-L [cytosol]. Dipeptide transport via ABC system (gly-glu), encoded by 362948_._14_._peg_._1790 or 362948_._14_._peg_._1792 or 362948_._14_._peg_._1791 or (362948_._14_._peg_._1794 or 362948_._14_._peg_._1814 or 362948_._14_._peg_._2010).
- H2O [cytosol] + ATP [cytosol] + Ala-Gln [extracellular] → ADP [cytosol] + Phosphate [cytosol] + H+ [cytosol] + Ala-Gln [cytosol]. oligopeptide-transporting ATPase (EC 3.6.3.23, 3.A.1.5.-), encoded by 362948_._14_._peg_._1790 or 362948_._14_._peg_._1792 or 362948_._14_._peg_._1791 or (362948_._14_._peg_._1794 or 362948_._14_._peg_._1814 or 362948_._14_._peg_._2010).
- H+ [extracellular] + Uracil [extracellular] ⇌ H+ [cytosol] + Uracil [cytosol]. Uracil permease (EC 2.A.40.-.-), encoded by 362948_._14_._peg_._902.
- H2O [cytosol] + ATP [cytosol] + met-L-ala-L [extracellular] → ADP [cytosol] + Phosphate [cytosol] + H+ [cytosol] + met-L-ala-L [cytosol]. Dipeptide transport via ABC system (met-ala) (EC 3.A.1.5.-), encoded by 362948_._14_._peg_._1790 or 362948_._14_._peg_._1792 or 362948_._14_._peg_._1791 or (362948_._14_._peg_._1794 or 362948_._14_._peg_._1814 or 362948_._14_._peg_._2010).
- H2O [cytosol] + ATP [cytosol] + gly-asn-L [extracellular] → ADP [cytosol] + Phosphate [cytosol] + H+ [cytosol] + gly-asn-L [cytosol]. Dipeptide transport via ABC system (gly-asn) (EC 3.A.1.5.-), encoded by 362948_._14_._peg_._1790 or 362948_._14_._peg_._1792 or 362948_._14_._peg_._1791 or (362948_._14_._peg_._1794 or 362948_._14_._peg_._1814 or 362948_._14_._peg_._2010).
- K+ [extracellular] ⇌ K+ [cytosol]. Potassium uptake (EC 1.A.1.-.-), encoded by 362948_._14_._peg_._546.
- H2O [cytosol] + ATP [cytosol] + Ala-His [extracellular] → ADP [cytosol] + Phosphate [cytosol] + H+ [cytosol] + Ala-His [cytosol]. oligopeptide-transporting ATPase (EC 3.6.3.23, 3.A.1.5.-), encoded by 362948_._14_._peg_._1790 or 362948_._14_._peg_._1792 or 362948_._14_._peg_._1791 or (362948_._14_._peg_._1794 or 362948_._14_._peg_._1814 or 362948_._14_._peg_._2010).
- CO2 [extracellular] ⇌ CO2 [cytosol]. CO2 transporter via diffusion, no gene assigned.
- H2O [cytosol] + ATP [cytosol] + Spermidine [extracellular] → ADP [cytosol] + Phosphate [cytosol] + H+ [cytosol] + Spermidine [cytosol]. spermidine transport via ABC system (EC 3.6.3.31), no gene assigned.
- H+ [extracellular] + Thiamin [extracellular] → H+ [cytosol] + Thiamin [cytosol]. Thiamine transporter, no gene assigned.
- L-Tryptophan [extracellular] + H+ [extracellular] → L-Tryptophan [cytosol] + H+ [cytosol]. L-tryptophan transport in via proton symport (EC 2.A.3.1.-), no gene assigned.
- H2O [cytosol] + ATP [cytosol] + Heme [extracellular] → ADP [cytosol] + Phosphate [cytosol] + Heme [cytosol] + H+ [cytosol]. Heme transport via ABC system, no gene assigned.
- H+ [extracellular] + Folate [extracellular] → H+ [cytosol] + Folate [cytosol]. folate transport via proton simport, no gene assigned.
- Lanosterol [extracellular] → Lanosterol [cytosol]. ATP-dependent permease AUS1, no gene assigned.
- H+ [extracellular] + ocdca [extracellular] → H+ [cytosol] + ocdca [cytosol]. Octadecanoate transport via proton symport, no gene assigned.
- H+ [extracellular] + L-Isoleucine [extracellular] → H+ [cytosol] + L-Isoleucine [cytosol]. Branched chain amino acid:H+ symporter (Isoleucine), no gene assigned.
- Ca2+ [extracellular] + H+ [cytosol] → Ca2+ [cytosol] + H+ [extracellular]. calcium transport in/out via proton antiporter (EC 2.A.19.-.-), no gene assigned.
- H+ [extracellular] + L-Valine [extracellular] → H+ [cytosol] + L-Valine [cytosol]. L-valine transport in via proton symport, no gene assigned.
- Nicotinamide ribonucleotide [extracellular] → Nicotinamide ribonucleotide [cytosol]. NMN permease, no gene assigned.
- NAD [cytosol] + 2.8 H+ [extracellular] + 2-Demethylmenaquinol 8 [cytosol] → NADH [cytosol] + 3.8 H+ [cytosol] + 2-Demethylmenaquinone 8 [cytosol]. NADH dehydrogenase (demethylmenaquinone-8 & 2.8 protons) (EC 1.6.5.3), no gene assigned.
- Menaquinone 7 [extracellular] → Menaquinone 7 [cytosol]. Menaquinone transport, no gene assigned.
- PAN [extracellular] + Na+ [extracellular] → PAN [cytosol] + Na+ [cytosol]. Pantothenate sodium symporter, no gene assigned.
- Sulfate [extracellular] + H+ [extracellular] → Sulfate [cytosol] + H+ [cytosol]. sulfate transport in via proton symport (EC 2.A.53.-.-), no gene assigned.
- H2O [cytosol] + ATP [cytosol] + Cu2+ [extracellular] → ADP [cytosol] + Phosphate [cytosol] + Cu2+ [cytosol] + H+ [cytosol]. Copper transport via ABC system, encoded by 362948_._14_._peg_._1735 or 362948_._14_._peg_._1799 or 362948_._14_._peg_._1905 or 362948_._14_._peg_._246.
- H2O [cytosol] + ATP [cytosol] + Cu2+ [cytosol] → ADP [cytosol] + Phosphate [cytosol] + Cu2+ [extracellular] + H+ [cytosol]. Copper-transporting ATPase (EC 3.6.3.-, 3.6.3.4, 3.A.3.-.-), encoded by 362948_._14_._peg_._1735 or 362948_._14_._peg_._1799 or 362948_._14_._peg_._1905 or 362948_._14_._peg_._246.
- H2O [cytosol] + ATP [cytosol] + Mg [extracellular] → ADP [cytosol] + Phosphate [cytosol] + H+ [cytosol] + Mg [cytosol]. Mg2+-importing ATPase (EC 3.6.3.2, 7.2.2.m), no gene assigned.
- Mg [cytosol] ⇌ Mg [extracellular]. magnesium transport in/out via permease (no H+) (EC 1.A.35.-.-), encoded by 362948_._14_._peg_._929.